SRR9220557.asm1 (Gibbons-Lab/2021_microbiome_course_data): Carbohydrates and related molecules
Organism: an organism or community that the file does not name
6 reactions and 5 genes.
The model file names no subsystems; reactions are grouped by the subsystem or pathway that their identifiers have in BiGG, VMH, KEGG or MetaCyc, so a group may be only a fragment of its pathway.

- Starch -> Dextrin in the extracellular space. Alpha amylase (EC 3.2.1.1), encoded by k141_12_20.
- L-Arabinose + H+ + NADPH <-> L Arabinitol + NADP+ in the cytosol. Arabinose reductase (EC 1.1.1.2, 1.1.1.21), encoded by k141_12_84.
- Alpha L Arabinan + 3 H2O -> 3 L-Arabinose in the extracellular space. Alpha N arabinofuranosidase, encoded by k141_8_29.
- 2-Methylcitrate <-> Methylisocitrate in the cytosol. Methyl cis aconitase, no gene assigned.
- Dextrin + 2 H2O -> 2 D-Glucose in the cytosol. Maltodextrin glucosidase  dextrin, encoded by k141_9_5.
- H+ + L-tartrate -> CO2 + (R)-Glycerate in the cytosol. Tartrate decarboxylase (EC 4.1.1.73), encoded by k141_12_10.